Zeatin biosynthesis in Streptococcus suis D12
Subsystem of Path2Models BMID000000142196, a genome-scale metabolic model of Streptococcus suis D12. It holds 1 reaction and 1 gene.
The model assigns no subsystems; reactions are grouped by the KEGG pathway of their KEGG reaction, so a group may be only a fragment of its pathway. Arrows are two-way because the pipeline did not curate directions.

1. delta2-isopentenyl-diphosphate:tRNA isopentenyltransferase, EC 2.5.1.75, 2.5.1.8
   Dimethylallyl diphosphate + polynucleotide ⇌ diphosphate(3-) + tRNA containing 6-isopentenyladenosine  (intracellular)
   Genes: SSUD12_0637